Cardiolipin Biosynthesis CL(14:0/i-17:0/i-17:0/19:0) (SMP0203907)

Organism: Homo sapiens
Category: Metabolic

Description
Cardiolipin (CL) is an important component of the inner mitochondrial membrane where it constitutes about 20% of the total lipid composition. It is essential for the optimal function of numerous enzymes that are involved in mitochondrial energy metabolism (Wikipedia). Cardiolipin biosynthesis occurs mainly in the mitochondria, but there also exists an alternative synthesis route for CDP-diacylglycerol that takes place in the endoplasmic reticulum. This second route may supplement this pathway. All membrane-localized enzymes are coloured dark green in the image. First, dihydroxyacetone phosphate (or glycerone phosphate) from glycolysis is used by the cytosolic enzyme glycerol-3-phosphate dehydrogenase [NAD(+)] to synthesize sn-glycerol 3-phosphate. Second, the mitochondrial outer membrane enzyme glycerol-3-phosphate acyltransferase esterifies an acyl-group to the sn-1 position of sn-glycerol 3-phosphate to form 1-acyl-sn-glycerol 3-phosphate (lysophosphatidic acid or LPA). Third, the enzyme 1-acyl-sn-glycerol-3-phosphate acyltransferase converts LPA into phosphatidic acid (PA or 1,2-diacyl-sn-glycerol 3-phosphate) by esterifying an acyl-group to the sn-2 position of the glycerol backbone. PA is then transferred to the inner mitochondrial membrane to continue cardiolipin synthesis. Fourth, magnesium-dependent phosphatidate cytidylyltransferase catalyzes the conversion of PA into CDP-diacylglycerol. Fifth, CDP-diacylglycerol--glycerol-3-phosphate 3-phosphatidyltransferase synthesizes phosphatidylglycerophosphate (PGP). Sixth, phosphatidylglycerophosphatase and protein-tyrosine phosphatase dephosphorylates PGP to form phosphatidylglycerol (PG). Last, cardiolipin synthase catalyzes the synthesis of cardiolipin by transferring a phosphatidyl group from a second CDP-diacylglycerol to PG. It requires a divalent metal cation cofactor.

References
PMID 16678169, PMID 21173190, PMID 22409430, PMID 18238778, PMID 16460752, PMID 24549054, PMID 7772607, PMID 14702039, PMID 17974005